Fatty acid oxidation in Salmonella enterica subsp enterica serovar Agona str 46 E 09
Subsystem of AGORA2 Salmonella enterica subsp enterica serovar Agona str 46 E 09, a genome-scale metabolic model of Salmonella enterica subsp enterica serovar Agona str 46 E 09, version 2.01. It holds 21 reactions and 19 genes.

1. acetyl-CoA C-acyltransferase (butanoyl-CoA) (r), EC 2.3.1.16
   Acetyl-CoA + Butanoyl-CoA <-> 3-Oxohexanoyl-CoA + CoA  (cytosol)
   Genes: (WP_000438781.1 or WP_001248128.1 or SA46_RS26050 or SA46_RS22340) or (SA46_RS26050 or WP_000665980.1 or SA46_RS07210 or SA46_RS22340)

2. acetyl-CoA C-acyltransferase (hexanoyl-CoA) (r), EC 2.3.1.16
   Acetyl-CoA + Hexanoyl-CoA (n-C6:0CoA) <-> 3-Oxooctanoyl-CoA + CoA  (cytosol)
   Genes: WP_000438781.1 or WP_001248128.1 or SA46_RS26050 or SA46_RS22340

3. acetyl-CoA C-acyltransferase (octanoyl-CoA) (r), EC 2.3.1.16
   Acetyl-CoA + Octanoyl-CoA (n-C8:0CoA) <-> 3-Oxodecanoyl-CoA + CoA  (cytosol)
   Genes: WP_000438781.1 or WP_001248128.1 or SA46_RS26050 or SA46_RS22340

4. acetyl-CoA C-acyltransferase (decanoyl-CoA) (r), EC 2.3.1.16
   Acetyl-CoA + Decanoyl-CoA (n-C10:0CoA) <-> 3-Oxododecanoyl-CoA + CoA  (cytosol)
   Genes: SA46_RS22340 or WP_001248128.1 or SA46_RS26050 or WP_000438781.1

5. acetyl-CoA C-acyltransferase (dodecanoyl-CoA) (r), EC 2.3.1.16
   Acetyl-CoA + Dodecanoyl-CoA (n-C12:0CoA) <-> 3-Oxotetradecanoyl-CoA + CoA  (cytosol)
   Genes: SA46_RS22340 or WP_001248128.1 or SA46_RS26050 or WP_000438781.1

6. acetyl-CoA C-acyltransferase (tetradecanoyl-CoA) (r), EC 2.3.1.16
   Acetyl-CoA + Tetradecanoyl-CoA (n-C14:0CoA) <-> 3-oxopalmitoyl-CoA(4-) + CoA  (cytosol)
   Genes: SA46_RS22340 or SA46_RS26050 or WP_001248128.1 or WP_000438781.1

7. O-Acylcarnitine acylhydrolase
   H2O + O-Acylcarnitine <-> R total + L-Carnitine + H+  (cytosol)
   Genes: SA46_RS23675 or WP_000815468.1

8. crotonobetainyl-CoA: carnitine CoA transferase, EC 2.8.3.21
   L-Carnitine + crotonobetainyl-CoA <-> L-Carnitinyl-CoA + crotonobetaine  (cytosol)
   Genes: SA46_RS07870

9. Butyrobetainyl-CoA conversion to crotonobetainyl-CoA
   gamma-butyrobetainyl-CoA + NAD+ <-> crotonobetainyl-CoA + H+ + NADH  (cytosol)

10. Acylcoa Hydrolase, Cis, Cis-11, 14-Eicosadienoyl Coenzyme A
   cis,cis-11,14-eicosadienoyl-CoA + H2O -> CoA + Cis,Cis-11,14-Eicosadienoic Acid + H+  (cytosol)
   Genes: WP_000425488.1 or SA46_RS25755

11. (13Z,16Z)-Docosadi-13,16-enoyl-CoA hydrolase
   (13Z,16Z)-Docosadi-13,16-enoyl-CoA + H2O <-> CoA + 13,16-Docosadienoic acid + 2 H+  (cytosol)
   Genes: SA46_RS25755 or WP_000425488.1

12. fatty-acyl-ACP hydrolase, EC 3.1.2.21
   H2O + Octanoyl-ACP (n-C8:0ACP) -> acyl carrier protein + H+ + octanoate (n-C8:0)  (cytosol)
   Genes: WP_000425488.1 or SA46_RS25755

13. Acetyl Coenzyme A Acp Transacylase, EC 2.3.1.38
   acyl carrier protein + Acetyl-CoA <-> Acetyl-ACP + CoA  (cytosol)
   Genes: SA46_RS15970 and SA46_RS15950

14. fatty-acyl-ACP hydrolase
   Decanoyl-ACP (n-C10:0ACP) + H2O <-> acyl carrier protein + caprate + H+  (cytosol)
   Genes: WP_000425488.1 or SA46_RS25755

15. Malonyl Coenzyme A-Acp Transacylase, EC 2.3.1.85
   acyl carrier protein + Malonyl-CoA <-> CoA + Malonyl-[acyl-carrier protein]  (cytosol)
   Genes: SA46_RS15965

16. (3S)-3-Hydroxyacyl-CoA:NAD+ oxidoreductase
   (S)-3-Hydroxyacyl-CoA + NAD+ <-> 3-Oxoacyl-CoA + H+ + NADH  (cytosol)
   Genes: SA46_RS22345 or SA46_RS26045

17. Palmitoyl Coenzyme A Hydrolase, EC 3.1.2.2
   clupanodonyl CoA + H2O -> clupanodonic acid + CoA + H+  (cytosol)
   Genes: WP_000425488.1 or SA46_RS25755

18. Palmitoyl Coenzyme A Hydrolase, EC 3.1.2.2
   11Z,14Z,17Z-Eicosatrienoyl Coenzyme A + H2O -> 11,14,17-Eicosatrienoic acid + CoA + H+  (cytosol)
   Genes: SA46_RS25755 or WP_000425488.1

19. Palmitoyl Coenzyme A Hydrolase, EC 3.1.2.2
   adrenyl coenzyme A + H2O -> adrenic acid + CoA + H+  (cytosol)
   Genes: WP_000425488.1 or SA46_RS25755

20. Palmitoyl-CoA:retinol O-acyltransferase
   O2 + Palmitoyl-CoA (n-C16:0CoA) + All-trans-Retinol -> Retinyl Palmitate + CoA + H2O  (cytosol)
   Genes: SA46_RS16920 or WP_000086692.1

21. (5-Glutamyl)-Peptide:Amino-Acid 5-Glutamyltransferase Arachidonic Acid Metabolism, EC 3.4.19.14
   H2O + leukotriene C4(2-) <-> L-glutamate + Leukotriene D4  (cytosol)
   Genes: WP_001113057.1